Organism: Homo sapiens
Category: Metabolic

Summary:
A triglyceride (TG, triacylglycerol, TAG, or triacylglyceride) is an ester derived from glycerol and three fatty acids. Triglycerides are the main constituents of body fat in humans and other animals, as well as vegetable fat. They are also present in the blood to enable the bidirectional transference of adipose fat and blood glucose from the liver, and are a major component of human skin oils. (Wikipedia) De novo biosynthesis of triglycerides is also known as the phosphatidic acid pathway, and it is mainly associated with the liver and adipose tissue. All membrane-localized enzymes are coloured dark green in the image. First, dihydroxyacetone phosphate (or glycerone phosphate) from glycolysis is used by the cytosolic enzyme glycerol-3-phosphate dehydrogenase [NAD(+)] to synthesize sn-glycerol 3-phosphate. Second, the mitochondrial outer membrane enzyme glycerol-3-phosphate acyltransferase esterifies an acyl-group to the sn-1 position of sn-glycerol 3-phosphate to form 1-acyl-sn-glycerol 3-phosphate (lysophosphatidic acid or LPA). The next three steps are localized to the endoplasmic reticulum membrane. The enzyme 1-acyl-sn-glycerol-3-phosphate acyltransferase converts LPA into phosphatidic acid (1,2-diacyl-sn-glycerol 3-phosphate) by esterifying an acyl-group to the sn-2 position of the glycerol backbone. Next, magnesium-dependent phosphatidate phosphatase catalyzes the conversion of phosphatidic acid into diacylglycerol. Last, the enzyme diacylglycerol O-acyltransferase synthesizes triacylglycerol from diacylglycerol and a fatty acyl-CoA.

Steps:
1. NADH + Dihydroxyacetone phosphate + Hydrogen Ion => NAD + Glycerol 3-phosphate; catalysed by Glycerol-3-phosphate dehydrogenase [NAD(+)], cytoplasmic (GPD1)
2. Tetradecanoyl-CoA + Glycerol 3-phosphate => Coenzyme A + LPA(14:0/0:0); catalysed by Glycerol-3-phosphate acyltransferase 1, mitochondrial (GPAM)
3. Docosahexaenoyl-CoA + LPA(14:0/0:0) => Coenzyme A + PA(14:0/22:6(4Z,7Z,10Z,13Z,16Z,19Z)); catalysed by 1-acyl-sn-glycerol-3-phosphate acyltransferase alpha (AGPAT1)
4. Water + PA(14:0/22:6(4Z,7Z,10Z,13Z,16Z,19Z)) => DG(14:0/22:6(4Z,7Z,10Z,13Z,16Z,19Z)/0:0) + Phosphate; catalysed by Phosphatidate phosphatase LPIN1 (LPIN1)
5. Clupanodonoyl-CoA + DG(14:0/22:6(4Z,7Z,10Z,13Z,16Z,19Z)/0:0) => Coenzyme A + TG(14:0/22:6(4Z,7Z,10Z,13Z,16Z,19Z)/22:5(7Z,10Z,13Z,16Z,19Z)); catalysed by Diacylglycerol O-acyltransferase 1 (DGAT1)

Linked pathways:
Glycolysis via Dihydroxyacetone phosphate

Proteins:
Glycerol-3-phosphate acyltransferase 1, mitochondrial (GPAM, Q9HCL2); Glycerol-3-phosphate dehydrogenase [NAD(+)], cytoplasmic (GPD1, P21695); 1-acyl-sn-glycerol-3-phosphate acyltransferase alpha (AGPAT1, Q99943); Diacylglycerol O-acyltransferase 1 (DGAT1, O75907); Phosphatidate phosphatase LPIN1 (LPIN1, Q14693)

Metabolites:
Clupanodonoyl-CoA; Coenzyme A; DG(14:0/22:6(4Z,7Z,10Z,13Z,16Z,19Z)/0:0); Dihydroxyacetone phosphate; Docosahexaenoyl-CoA; Glycerol 3-phosphate; Hydrogen Ion; LPA(14:0/0:0); NAD; NADH; PA(14:0/22:6(4Z,7Z,10Z,13Z,16Z,19Z)); Phosphate; TG(14:0/22:6(4Z,7Z,10Z,13Z,16Z,19Z)/22:5(7Z,10Z,13Z,16Z,19Z)); Tetradecanoyl-CoA; Water

References:
PMID 18238778, PMID 21873652, PMID 16214399, PMID 8944226, PMID 24549054, PMID 7772607, PMID 14702039, PMID 17974005

Pathway: De Novo Triacylglycerol Biosynthesis TG(14:0/22:6(4Z,7Z,10Z,13Z,16Z,19Z)/22:5(7Z,10Z,13Z,16Z,19Z)) (SMP0016921, PW017796)